One subsystem of Path2Models BMID000000141318, a genome-scale metabolic model of Rickettsia prowazekii str. BuV67-CWPP: 1 reaction and 1 gene.
The model assigns no subsystems; reactions are grouped by the KEGG pathway of their KEGG reaction, so a group may be only a fragment of its pathway. Arrows are two-way because the pipeline did not curate directions.

1. Toluene,NADPH:oxogen oxidoreductase (3-hydroxylating), EC 1.14.13.-
   H2O + 3-phenylphenol + NADP(+) <=> H(+) + dioxygen + NADPH + toluene  (intracellular)
   Genes: MA1_01500

Subsystem: Toluene degradation